Pathway: Metabolic pathways - Streptomyces rubrolavendulae (part 4 of 8)
KEGG pathway srn01100
Organism: Streptomyces rubrolavendulae (Prokaryotes > Bacteria > Actinomycetota > Streptomyces)
Projected from a reference pathway through KEGG orthologs, so not all of it need apply to this organism.

Leucine degradation, leucine => acetoacetate + acetyl-CoA (module M00036, partly present):
6) 3-Methylcrotonyl-CoA <=> 3-Methylglutaconyl-CoA. ATP + 3-Methylcrotonyl-CoA + HCO3- <=> ADP + Orthophosphate + 3-Methylglutaconyl-CoA (R04138, EC 6.4.1.4). Catalysed by 3-methylcrotonyl-CoA carboxylase alpha subunit: accA1_1 (A4G23_01829); 3-methylcrotonyl-CoA carboxylase beta subunit: A4G23_01828.
7) 3-Methylglutaconyl-CoA <=> (S)-3-Hydroxy-3-methylglutaryl-CoA. Reaction R02085. No gene is listed for this step.
8) (S)-3-Hydroxy-3-methylglutaryl-CoA <=> Acetoacetate. (S)-3-Hydroxy-3-methylglutaryl-CoA <=> Acetyl-CoA + Acetoacetate (R01360, EC 4.1.3.4). Catalysed by hydroxymethylglutaryl-CoA lyase: yngG (A4G23_01830).

Phenylacetate degradation, phenylaxetate => acetyl-CoA/succinyl-CoA (module M00878, partly present):
1) Phenylacetic acid <=> Phenylacetyl-CoA. ATP + Phenylacetic acid + CoA <=> AMP + Diphosphate + Phenylacetyl-CoA (R02539, EC 6.2.1.30). Catalysed by phenylacetate-CoA ligase: paaK (A4G23_00123).
2) Phenylacetyl-CoA <=> 2-(1,2-Epoxy-1,2-dihydrophenyl)acetyl-CoA. Phenylacetyl-CoA + Oxygen + NADPH + H+ <=> 2-(1,2-Epoxy-1,2-dihydrophenyl)acetyl-CoA + H2O + NADP+ (R09838, EC 1.14.13.149). Catalysed by ring-1,2-phenylacetyl-CoA epoxidase subunit PaaA: paaA (A4G23_02699); ring-1,2-phenylacetyl-CoA epoxidase subunit PaaB: paaB (A4G23_02700); ring-1,2-phenylacetyl-CoA epoxidase subunit PaaC: paaC (A4G23_02701); ring-1,2-phenylacetyl-CoA epoxidase subunit PaaD: paaD (A4G23_02702); ring-1,2-phenylacetyl-CoA epoxidase subunit PaaE: paaE (A4G23_02703).
3) 2-(1,2-Epoxy-1,2-dihydrophenyl)acetyl-CoA <=> 2-Oxepin-2(3H)-ylideneacetyl-CoA (R09837, EC 5.3.3.18). Catalysed by 2-(1,2-epoxy-1,2-dihydrophenyl)acetyl-CoA isomerase: paaG (A4G23_03757).
4) 2-Oxepin-2(3H)-ylideneacetyl-CoA <=> 3-Oxo-5,6-dehydrosuberyl-CoA semialdehyde. Reaction R09836. No gene is listed for this step.
5) 3-Oxo-5,6-dehydrosuberyl-CoA semialdehyde <=> 3-Oxo-5,6-dehydrosuberyl-CoA. Reaction R09820. No gene is listed for this step.
6) 3-Oxo-5,6-dehydrosuberyl-CoA <=> 5-Carboxy-2-pentenoyl-CoA. 3-Oxo-5,6-dehydrosuberyl-CoA + CoA <=> 5-Carboxy-2-pentenoyl-CoA + Acetyl-CoA (R09839, EC 2.3.1.223). Catalysed by 2-(1,2-epoxy-1,2-dihydrophenyl)acetyl-CoA isomerase: paaG.
7) 5-Carboxy-2-pentenoyl-CoA <=> (3S)-3-Hydroxyadipyl-CoA. 5-Carboxy-2-pentenoyl-CoA + H2O <=> (3S)-3-Hydroxyadipyl-CoA (R06942, EC 4.2.1.17). Catalysed by enoyl-CoA hydratase: echA8; 3-hydroxyacyl-CoA dehydrogenase / enoyl-CoA hydratase / 3-hydroxybutyryl-CoA epimerase: fadJ_2.
8) (3S)-3-Hydroxyadipyl-CoA <=> 3-Oxoadipyl-CoA. (3S)-3-Hydroxyadipyl-CoA + NAD+ <=> 3-Oxoadipyl-CoA + NADH + H+ (R06941, EC 1.1.1.157, 1.1.1.35). Catalysed by 3-hydroxybutyryl-CoA dehydrogenase: fadB2_1 (A4G23_00835), paaH (A4G23_02694), fadB2_2 (A4G23_03973), mmgB (A4G23_04919); 3-hydroxyacyl-CoA dehydrogenase / enoyl-CoA hydratase / 3-hydroxybutyryl-CoA epimerase: fadJ_2.
9) 3-Oxoadipyl-CoA <=> Succinyl-CoA. Succinyl-CoA + Acetyl-CoA <=> CoA + 3-Oxoadipyl-CoA (R00829, EC 2.3.1.16). Catalysed by acetyl-CoA acyltransferase: paaJ.

Shikimate pathway, phosphoenolpyruvate + erythrose-4P => chorismate (module M00022, partly present):
1) Phosphoenolpyruvate + D-Erythrose 4-phosphate <=> 2-Dehydro-3-deoxy-D-arabino-heptonate 7-phosphate. Phosphoenolpyruvate + D-Erythrose 4-phosphate + H2O <=> 2-Dehydro-3-deoxy-D-arabino-heptonate 7-phosphate + Orthophosphate (R01826, EC 2.5.1.54). Catalysed by 3-deoxy-7-phosphoheptulonate synthase: aroH_1 (A4G23_01305), aroH_2 (A4G23_05418).
2) 2-Dehydro-3-deoxy-D-arabino-heptonate 7-phosphate <=> 3-Dehydroquinate. 2-Dehydro-3-deoxy-D-arabino-heptonate 7-phosphate <=> 3-Dehydroquinate + Orthophosphate (R03083, EC 4.2.3.4). Catalysed by 3-dehydroquinate synthase: aroB (A4G23_00739).
3) 3-Dehydroquinate <=> 3-Dehydroshikimate. 3-Dehydroquinate <=> 3-Dehydroshikimate + H2O (R03084, EC 4.2.1.10). Catalysed by 3-dehydroquinate dehydratase II: aroQ (A4G23_00738).
4) 3-Dehydroshikimate <=> Shikimate. Reaction R02413. No gene is listed for this step.
5) Shikimate <=> Shikimate 3-phosphate. ATP + Shikimate <=> ADP + Shikimate 3-phosphate (R02412, EC 2.7.1.71). Catalysed by shikimate kinase: aroK_1 (A4G23_00740), aroK_2 (A4G23_05413).
6) Shikimate 3-phosphate <=> 5-O-(1-Carboxyvinyl)-3-phosphoshikimate. Phosphoenolpyruvate + Shikimate 3-phosphate <=> Orthophosphate + 5-O-(1-Carboxyvinyl)-3-phosphoshikimate (R03460, EC 2.5.1.19). Catalysed by 3-phosphoshikimate 1-carboxyvinyltransferase: aroA_1 (A4G23_03830), aroA_2 (A4G23_05415).
7) 5-O-(1-Carboxyvinyl)-3-phosphoshikimate <=> Chorismate. 5-O-(1-Carboxyvinyl)-3-phosphoshikimate <=> Chorismate + Orthophosphate (R01714, EC 4.2.3.5). Catalysed by chorismate synthase: aroC_1 (A4G23_00741), aroC_2 (A4G23_05414).

Tryptophan biosynthesis, chorismate => tryptophan (module M00023, partly present):
1) Chorismate <=> Anthranilate. Chorismate + Ammonia <=> Anthranilate + Pyruvate + H2O (R00985, EC 4.1.3.27). Catalysed by anthranilate synthase component I: trpE_1 (A4G23_01227). Alternatively: Chorismate + L-Glutamine <=> Anthranilate + Pyruvate + L-Glutamate (R00986, EC 4.1.3.27). Catalysed by anthranilate synthase component I: trpE_1.
2) Anthranilate <=> N-(5-Phospho-D-ribosyl)anthranilate. N-(5-Phospho-D-ribosyl)anthranilate + Diphosphate <=> Anthranilate + 5-Phospho-alpha-D-ribose 1-diphosphate (R01073, EC 2.4.2.18). Catalysed by anthranilate phosphoribosyltransferase: trpD (A4G23_01331).
3) N-(5-Phospho-D-ribosyl)anthranilate <=> 1-(2-Carboxyphenylamino)-1-deoxy-D-ribulose 5-phosphate (R03509, EC 5.3.1.24). Catalysed by phosphoribosylanthranilate isomerase: trpF (A4G23_04729); phosphoribosyl isomerase A: priA_2.
4) 1-(2-Carboxyphenylamino)-1-deoxy-D-ribulose 5-phosphate <=> Indoleglycerol phosphate. 1-(2-Carboxyphenylamino)-1-deoxy-D-ribulose 5-phosphate <=> Indoleglycerol phosphate + CO2 + H2O (R03508, EC 4.1.1.48). Catalysed by indole-3-glycerol phosphate synthase: trpC (A4G23_01223).
5) Indoleglycerol phosphate <=> L-Tryptophan. L-Serine + Indoleglycerol phosphate <=> L-Tryptophan + D-Glyceraldehyde 3-phosphate + H2O (R02722, EC 4.2.1.20). Catalysed by tryptophan synthase alpha chain: trpA (A4G23_01220); tryptophan synthase beta chain: trpB (A4G23_01221).

De novo pyrimidine biosynthesis, glutamine (+ PRPP) => UMP (module M00051, partly present):
1) L-Glutamine <=> Carbamoyl phosphate. Reaction R00575 (carB, carA), as in step 2 of module M00978.
2) Carbamoyl phosphate <=> N-Carbamoyl-L-aspartate. Carbamoyl phosphate + L-Aspartate <=> Orthophosphate + N-Carbamoyl-L-aspartate (R01397, EC 2.1.3.2). Catalysed by aspartate carbamoyltransferase catalytic subunit: pyrB (A4G23_00731).
3) N-Carbamoyl-L-aspartate <=> (S)-Dihydroorotate. (S)-Dihydroorotate + H2O <=> N-Carbamoyl-L-aspartate (R01993, EC 3.5.2.3). Catalysed by dihydroorotase: pyrC (A4G23_00730).
4) (S)-Dihydroorotate <=> Orotate. (S)-Dihydroorotate + Quinone <=> Orotate + Hydroquinone (R01868, EC 1.3.5.2). Catalysed by dihydroorotate dehydrogenase: pyrD (A4G23_00726).
5) Orotate + 5-Phospho-alpha-D-ribose 1-diphosphate <=> Orotidine 5'-phosphate. Orotidine 5'-phosphate + Diphosphate <=> Orotate + 5-Phospho-alpha-D-ribose 1-diphosphate (R01870, EC 2.4.2.10). Catalysed by orotate phosphoribosyltransferase: pyrE (A4G23_02949).
6) Orotidine 5'-phosphate <=> UMP. Orotidine 5'-phosphate <=> UMP + CO2 (R00965, EC 4.1.1.23). Catalysed by orotidine-5'-phosphate decarboxylase: A4G23_00725.

F420 biosynthesis, archaea (module M00378, partly present):
1) 5-Amino-6-(1-D-ribitylamino)uracil <=> 5-Amino-5-(4-hydroxybenzyl)-6-(D-ribitylimino)-5,6-dihydrouracil. 5-Amino-6-(1-D-ribitylamino)uracil + L-Tyrosine + S-Adenosyl-L-methionine <=> 5-Amino-5-(4-hydroxybenzyl)-6-(D-ribitylimino)-5,6-dihydrouracil + Iminoglycine + L-Methionine + 5'-Deoxyadenosine (R12161, EC 2.5.1.147). Catalysed by FO synthase: mqnE_1 (A4G23_02305).
2) 5-Amino-5-(4-hydroxybenzyl)-6-(D-ribitylimino)-5,6-dihydrouracil <=> 7,8-Didemethyl-8-hydroxy-5-deazariboflavin. 5-Amino-5-(4-hydroxybenzyl)-6-(D-ribitylimino)-5,6-dihydrouracil + S-Adenosyl-L-methionine <=> 7,8-Didemethyl-8-hydroxy-5-deazariboflavin + Ammonia + L-Methionine + 5'-Deoxyadenosine (R12162, EC 4.3.1.32). Catalysed by FO synthase: mqnE_1.
3) New starting compound: (2S)-2-Phospholactate <=> (2S)-Lactyl-2-diphospho-5'-guanosine. (2S)-2-Phospholactate + GTP <=> (2S)-Lactyl-2-diphospho-5'-guanosine + Diphosphate (R09397, EC 2.7.7.68). Catalysed by 2-phospho-L-lactate/phosphoenolpyruvate guanylyltransferase: cofC (A4G23_04119).
4) (2S)-Lactyl-2-diphospho-5'-guanosine + 7,8-Didemethyl-8-hydroxy-5-deazariboflavin <=> Coenzyme F420-0. 7,8-Didemethyl-8-hydroxy-5-deazariboflavin + (2S)-Lactyl-2-diphospho-5'-guanosine <=> Coenzyme F420-0 + GMP (R09398, EC 2.7.8.28). Catalysed by LPPG:FO 2-phospho-L-lactate transferase: cofD (A4G23_02039).
5) Coenzyme F420-0 <=> Coenzyme F420-1. Coenzyme F420-0 + GTP + L-Glutamate <=> Coenzyme F420-1 + GDP + Orthophosphate (R09399, EC 6.3.2.31). Catalysed by dehydro coenzyme F420 reductase / coenzyme F420-0:L-glutamate ligase / coenzyme F420-1:gamma-L-glutamate ligase: fbiB (A4G23_02040).
6) Coenzyme F420-1 <=> Coenzyme F420. Coenzyme F420-1 + GTP + L-Glutamate <=> Coenzyme F420 + GDP + Orthophosphate (R09400, EC 6.3.2.34). Catalysed by dehydro coenzyme F420 reductase / coenzyme F420-0:L-glutamate ligase / coenzyme F420-1:gamma-L-glutamate ligase: fbiB.

NAD biosynthesis, tryptophan => quinolinate => NAD (module M00912, partly present):
1) L-Tryptophan <=> L-Formylkynurenine. L-Tryptophan + Oxygen <=> L-Formylkynurenine (R00678, EC 1.13.11.11). Catalysed by tryptophan 2,3-dioxygenase: kynA (A4G23_02955).
2) L-Formylkynurenine <=> L-Kynurenine. Reaction R01959. No gene is listed for this step.
3) L-Kynurenine <=> 3-Hydroxy-L-kynurenine. Reaction R01960. No gene is listed for this step.
4) 3-Hydroxy-L-kynurenine <=> 3-Hydroxyanthranilate. 3-Hydroxy-L-kynurenine + H2O <=> 3-Hydroxyanthranilate + L-Alanine (R02668, EC 3.7.1.3). Catalysed by kynureninase: kynU (A4G23_02956).
5) 3-Hydroxyanthranilate <=> 2-Amino-3-carboxymuconate semialdehyde. Reaction R02665. No gene is listed for this step.
6) 2-Amino-3-carboxymuconate semialdehyde <=> Quinolinate. Quinolinate + H2O <=> 2-Amino-3-carboxymuconate semialdehyde (R04293). Non-enzymatic.
7) Quinolinate <=> Nicotinate D-ribonucleotide. Reaction R03348 (nadC), as in step 3 of module M00115.
8) Nicotinate D-ribonucleotide <=> Deamino-NAD+. Reaction R03005 (nadD), as in step 4 of module M00115.
9) Deamino-NAD+ <=> NAD+. Reaction R00189 (nadE_2), as in step 5 of module M00115. Alternatively: Reaction R00257 (nadE_1), as in step 5 of module M00115.

Thiamine biosynthesis, prokaryotes, AIR (+ DXP/glycine) => TMP/TPP (module M00895, partly present):
1) Sulfur-carrier protein <=> Adenylyl-[sulfur-carrier protein]. Reaction R07459. No gene is listed for this step.
2) Adenylyl-[sulfur-carrier protein] <=> Thiocarboxy-[sulfur-carrier protein]. Reaction R07461. No gene is listed for this step.
3) New starting compound: Glycine <=> Iminoglycine. Glycine + Oxygen <=> Iminoglycine + Hydrogen peroxide (R07463, EC 1.4.3.19). Catalysed by glycine oxidase: hcnC_2 (A4G23_01297).
4) 1-Deoxy-D-xylulose 5-phosphate + Iminoglycine + Thiocarboxy-[sulfur-carrier protein] <=> 2-[(2R,5Z)-2-Carboxy-4-methylthiazol-5(2H)-ylidene]ethyl phosphate. 1-Deoxy-D-xylulose 5-phosphate + Iminoglycine + Thiocarboxy-[sulfur-carrier protein] <=> 2-[(2R,5Z)-2-Carboxy-4-methylthiazol-5(2H)-ylidene]ethyl phosphate + Sulfur-carrier protein + 2 H2O (R10247, EC 2.8.1.10). Catalysed by thiazole synthase: thiG (A4G23_01299).
5) 2-[(2R,5Z)-2-Carboxy-4-methylthiazol-5(2H)-ylidene]ethyl phosphate <=> 2-(2-Carboxy-4-methylthiazol-5-yl)ethyl phosphate. Reaction R09977. No gene is listed for this step.
6) New starting compound: Aminoimidazole ribotide <=> 4-Amino-2-methyl-5-(phosphooxymethyl)pyrimidine. Aminoimidazole ribotide + S-Adenosyl-L-methionine <=> 4-Amino-2-methyl-5-(phosphooxymethyl)pyrimidine + 5'-Deoxyadenosine + L-Methionine + Formate + CO (R03472, EC 4.1.99.17). Catalysed by phosphomethylpyrimidine synthase: thiC (A4G23_02783).
7) 4-Amino-2-methyl-5-(phosphooxymethyl)pyrimidine <=> 4-Amino-5-hydroxymethyl-2-methylpyrimidine diphosphate. ATP + 4-Amino-2-methyl-5-(phosphooxymethyl)pyrimidine <=> ADP + 4-Amino-5-hydroxymethyl-2-methylpyrimidine diphosphate (R04509, EC 2.7.4.7). Catalysed by hydroxymethylpyrimidine/phosphomethylpyrimidine kinase: thiD (A4G23_04126).
8) 4-Amino-5-hydroxymethyl-2-methylpyrimidine diphosphate + 2-(2-Carboxy-4-methylthiazol-5-yl)ethyl phosphate <=> Thiamin monophosphate. 4-Amino-5-hydroxymethyl-2-methylpyrimidine diphosphate + 2-(2-Carboxy-4-methylthiazol-5-yl)ethyl phosphate <=> Thiamin monophosphate + Diphosphate + CO2 (R10712, EC 2.5.1.3). Catalysed by thiamine-phosphate pyrophosphorylase: thiE (A4G23_01294).
9) Thiamin monophosphate <=> Thiamin diphosphate. ATP + Thiamin monophosphate <=> ADP + Thiamin diphosphate (R00617, EC 2.7.4.16). Catalysed by thiamine-monophosphate kinase: thiL (A4G23_04125).

Trehalose biosynthesis, D-glucose-1P => trehalose (module M00565, partly present):
1) D-Glucose 1-phosphate <=> ADP-glucose. Reaction R00948. No gene is listed for this step.
2) ADP-glucose <=> Amylose. Reaction R02421 (glgA_1), as in step 4 of module M00854.
3) Amylose <=> Starch. Reaction R02110 (glgB), as in step 5 of module M00854.
4) Starch <=> Maltodextrin. Starch + n H2O <=> (n+1) Maltodextrin (R11261, EC 3.2.1.68). Catalysed by isoamylase: glgX_1 (A4G23_04025), glgX_2 (A4G23_04672).
5) Maltodextrin <=> 1-alpha-D-[(1->4)-alpha-D-Glucosyl](n-1)-alpha-D-glucopyranoside (R01824, EC 5.4.99.15). Catalysed by (1->4)-alpha-D-glucan 1-alpha-D-glucosylmutase: treY (A4G23_04671).
6) 1-alpha-D-[(1->4)-alpha-D-Glucosyl](n-1)-alpha-D-glucopyranoside <=> alpha,alpha-Trehalose. 1-alpha-D-[(1->4)-alpha-D-Glucosyl](n-1)-alpha-D-glucopyranoside + H2O <=> alpha,alpha-Trehalose + Maltodextrin (R11256, EC 3.2.1.141). Catalysed by maltooligosyltrehalose trehalohydrolase: treZ (A4G23_04669).

GABA (gamma-Aminobutyrate) shunt (module M00027, partly present):
1) L-Glutamate <=> 4-Aminobutanoate. Reaction R00261. No gene is listed for this step.
2) 4-Aminobutanoate <=> Succinate semialdehyde. 4-Aminobutanoate + 2-Oxoglutarate <=> Succinate semialdehyde + L-Glutamate (R01648, EC 2.6.1.19). Catalysed by 4-aminobutyrate aminotransferase: argD_2 (A4G23_04881); 4-aminobutyrate aminotransferase / (S)-3-amino-2-methylpropionate transaminase / 5-aminovalerate transaminase: gabT. Alternatively: 4-Aminobutanoate + Pyruvate <=> Succinate semialdehyde + L-Alanine (R10178, EC 2.6.1.96). Catalysed by 4-aminobutyrate---pyruvate transaminase: bioK_3 (A4G23_04201).
3) Succinate semialdehyde <=> Succinate. Succinate semialdehyde + NAD+ + H2O <=> Succinate + NADH + H+ (R00713, EC 1.2.1.16). Catalysed by succinate-semialdehyde dehydrogenase / glutarate-semialdehyde dehydrogenase: gabD1, gabD2. Alternatively: Succinate semialdehyde + NADP+ + H2O <=> Succinate + NADPH + H+ (R00714, EC 1.2.1.16, 1.2.1.79). Catalysed by succinate-semialdehyde dehydrogenase / glutarate-semialdehyde dehydrogenase: gabD1, gabD2.

Pyrimidine degradation, uracil => beta-alanine, thymine => 3-aminoisobutanoate (module M00046, partly present):
1) Uracil <=> 5,6-Dihydrouracil. Reaction R00978 or R00977. No gene is listed for this step.
2) 5,6-Dihydrouracil <=> 3-Ureidopropionate. 5,6-Dihydrouracil + H2O <=> 3-Ureidopropionate (R02269, EC 3.5.2.2). Catalysed by dihydropyrimidinase: A4G23_04882.
3) 3-Ureidopropionate <=> beta-Alanine. 3-Ureidopropionate + H2O <=> beta-Alanine + CO2 + Ammonia (R00905, EC 3.5.1.6). Catalysed by beta-ureidopropionase: A4G23_04880; beta-ureidopropionase / N-carbamoyl-L-amino-acid hydrolase: amaB (A4G23_02088).
4) New starting compound: Thymine <=> (R)-5,6-Dihydrothymine. Reaction R01415 or R11026. No gene is listed for this step.
5) (R)-5,6-Dihydrothymine <=> (R)-3-Ureidoisobutyrate. (R)-5,6-Dihydrothymine + H2O <=> (R)-3-Ureidoisobutyrate (R03055, EC 3.5.2.2). Catalysed by dihydropyrimidinase: A4G23_04882.
6) (R)-3-Ureidoisobutyrate <=> (R)-3-Amino-2-methylpropanoate. (R)-3-Ureidoisobutyrate + H2O <=> (R)-3-Amino-2-methylpropanoate + CO2 + Ammonia (R04666, EC 3.5.1.6). Catalysed by beta-ureidopropionase: A4G23_04880; beta-ureidopropionase / N-carbamoyl-L-amino-acid hydrolase: amaB.

ADP-LDmanHep biosynthesis, sedoheptulose-7P => ADP-LDmanHep (module M00064, partly present):
1) Sedoheptulose 7-phosphate <=> D-glycero-beta-D-manno-Heptose 7-phosphate (R05645, EC 5.3.1.28). Catalysed by D-sedoheptulose 7-phosphate isomerase: gmhA1_1 (A4G23_00218), gmhA1_2 (A4G23_00467).
2) D-glycero-beta-D-manno-Heptose 7-phosphate <=> D-glycero-beta-D-manno-Heptose 1,7-bisphosphate. ATP + D-glycero-beta-D-manno-Heptose 7-phosphate <=> ADP + D-glycero-beta-D-manno-Heptose 1,7-bisphosphate (R05646, EC 2.7.1.167). Catalysed by D-beta-D-heptose 7-phosphate kinase / D-beta-D-heptose 1-phosphate adenosyltransferase: hldE (A4G23_00219).
3) D-glycero-beta-D-manno-Heptose 1,7-bisphosphate <=> D-glycero-beta-D-manno-Heptose 1-phosphate. D-glycero-beta-D-manno-Heptose 1,7-bisphosphate + H2O <=> D-glycero-beta-D-manno-Heptose 1-phosphate + Orthophosphate (R05647, EC 3.1.3.82). Catalysed by D-glycero-D-manno-heptose 1,7-bisphosphate phosphatase: gmhB_1 (A4G23_00209), gmhB_2 (A4G23_00479).
4) D-glycero-beta-D-manno-Heptose 1-phosphate <=> ADP-D-glycero-beta-D-manno-heptose. ATP + D-glycero-beta-D-manno-Heptose 1-phosphate <=> Diphosphate + ADP-D-glycero-beta-D-manno-heptose (R05644, EC 2.7.7.70). Catalysed by D-beta-D-heptose 7-phosphate kinase / D-beta-D-heptose 1-phosphate adenosyltransferase: hldE.
5) ADP-D-glycero-beta-D-manno-heptose <=> ADP-L-glycero-beta-D-manno-heptose. Reaction R05176. No gene is listed for this step.

Tyrosine degradation, tyrosine => homogentisate (module M00044, partly present):
1) L-Tyrosine <=> 3-(4-Hydroxyphenyl)pyruvate. L-Tyrosine + 2-Oxoglutarate <=> 3-(4-Hydroxyphenyl)pyruvate + L-Glutamate (R00734, EC 2.6.1.1, 2.6.1.9). Catalysed by aspartate aminotransferase: A4G23_03312; aspartate aminotransferase: tyrB (A4G23_04927); histidinol-phosphate aminotransferase: cobD, hisC, pat.
2) 3-(4-Hydroxyphenyl)pyruvate <=> Homogentisate. 3-(4-Hydroxyphenyl)pyruvate + Oxygen <=> Homogentisate + CO2 (R02521, EC 1.13.11.27). Catalysed by 4-hydroxyphenylpyruvate dioxygenase: hpd (A4G23_01947).
3) Homogentisate <=> 4-Maleylacetoacetate. Homogentisate + Oxygen <=> 4-Maleylacetoacetate (R02519, EC 1.13.11.5). Catalysed by homogentisate 1,2-dioxygenase: hmgA (A4G23_00953).
4) 4-Maleylacetoacetate <=> 4-Fumarylacetoacetate. Reaction R03181. No gene is listed for this step.
5) 4-Fumarylacetoacetate <=> Acetoacetate + Fumarate. Acetoacetate + Fumarate <=> 4-Fumarylacetoacetate + H2O (R01364, EC 3.7.1.2). Catalysed by fumarylacetoacetase: A4G23_03273.

Pantothenate biosynthesis, valine/L-aspartate => pantothenate (module M00119, partly present):
1) L-Valine <=> 3-Methyl-2-oxobutanoic acid. Reaction R01214 (ilvE_1, ilvE_2), as in step 5 of module M00019.
2) 3-Methyl-2-oxobutanoic acid <=> 2-Dehydropantoate. Reaction R01226. No gene is listed for this step.
3) 2-Dehydropantoate <=> (R)-Pantoate. (R)-Pantoate + NADP+ <=> 2-Dehydropantoate + NADPH + H+ (R02472, EC 1.1.1.169). Catalysed by 2-dehydropantoate 2-reductase: A4G23_05140.
4) New starting compound: L-Aspartate <=> beta-Alanine. L-Aspartate <=> beta-Alanine + CO2 (R00489, EC 4.1.1.11). Catalysed by aspartate 1-decarboxylase: panD_1 (A4G23_00461), panD_2 (A4G23_05201).
5) (R)-Pantoate + beta-Alanine <=> Pantothenate. ATP + (R)-Pantoate + beta-Alanine <=> AMP + Diphosphate + Pantothenate (R02473, EC 6.3.2.1). Catalysed by pantoate--beta-alanine ligase: panC (A4G23_03123).

Fatty acid biosynthesis, initiation (module M00082, partly present):
1) Acetyl-CoA <=> Malonyl-CoA. ATP + Acetyl-CoA + HCO3- <=> ADP + Orthophosphate + Malonyl-CoA (R00742, EC 6.4.1.2). Catalysed by acetyl-CoA/propionyl-CoA/long-chain acyl-CoA carboxylase, biotin carboxylase, biotin carboxyl carrier protein: accC (A4G23_03612).
2) Malonyl-CoA <=> Malonyl-[acyl-carrier protein]. Malonyl-CoA + Acyl-carrier protein <=> CoA + Malonyl-[acyl-carrier protein] (R01626, EC 2.3.1.39). Catalysed by [acyl-carrier-protein] S-malonyltransferase: fabD (A4G23_01530).
3) From the substrate of step 1: Acetyl-CoA <=> Acetyl-[acyl-carrier protein]. Reaction R01624. No gene is listed for this step.
4) Acetyl-[acyl-carrier protein] + Malonyl-[acyl-carrier protein] <=> Acetoacetyl-[acp]. Acetyl-[acyl-carrier protein] + Malonyl-[acyl-carrier protein] <=> Acetoacetyl-[acp] + CO2 + Acyl-carrier protein (R04355, EC 2.3.1.179). Catalysed by 3-oxoacyl-[acyl-carrier-protein] synthase II: fabF_1 (A4G23_01533), fabF_2 (A4G23_04183).
* Alternative to steps 3-4: Acetyl-CoA + Malonyl-[acyl-carrier protein] <=> Acetoacetyl-[acp]. Acetyl-CoA + Malonyl-[acyl-carrier protein] <=> Acetoacetyl-[acp] + CoA + CO2 (R10707, EC 2.3.1.180). Catalysed by 3-oxoacyl-[acyl-carrier-protein] synthase III: fabH_1 (A4G23_01531), fabH_2 (A4G23_04200), fabH_3 (A4G23_04972), fabH_4 (A4G23_05502).

Semi-phosphorylative Entner-Doudoroff pathway, gluconate => glycerate-3P (module M00308, partly present):
1) D-Gluconic acid <=> 2-Dehydro-3-deoxy-D-gluconate. Reaction R01538. No gene is listed for this step.
2) 2-Dehydro-3-deoxy-D-gluconate <=> 2-Dehydro-3-deoxy-6-phospho-D-gluconate. ATP + 2-Dehydro-3-deoxy-D-gluconate <=> ADP + 2-Dehydro-3-deoxy-6-phospho-D-gluconate (R01541, EC 2.7.1.45). Catalysed by 2-dehydro-3-deoxygluconokinase: kdgK_2 (A4G23_03659).
3) 2-Dehydro-3-deoxy-6-phospho-D-gluconate <=> D-Glyceraldehyde 3-phosphate + Pyruvate (R05605, EC 4.1.2.14). Catalysed by 2-dehydro-3-deoxyphosphogluconate aldolase / (4S)-4-hydroxy-2-oxoglutarate aldolase: eda (A4G23_01449).
4) D-Glyceraldehyde 3-phosphate <=> 3-Phospho-D-glyceroyl phosphate. Reaction R01061 (gap, gap2), as in step 6 of module M00001.
5) 3-Phospho-D-glyceroyl phosphate <=> 3-Phospho-D-glycerate. Reaction R01512 (pgk), as in step 7 of module M00001.

Molybdenum cofactor biosynthesis, GTP => molybdenum cofactor (module M00880, partly present):
1) GTP <=> (8S)-3',8-Cyclo-7,8-dihydroguanosine 5'-triphosphate. GTP + S-Adenosyl-L-methionine + Reduced acceptor <=> (8S)-3',8-Cyclo-7,8-dihydroguanosine 5'-triphosphate + 5'-Deoxyadenosine + L-Methionine + Acceptor (R09394, EC 4.1.99.22). Catalysed by GTP 3',8-cyclase: moaA (A4G23_01055).
2) (8S)-3',8-Cyclo-7,8-dihydroguanosine 5'-triphosphate <=> Precursor Z. (8S)-3',8-Cyclo-7,8-dihydroguanosine 5'-triphosphate + H2O <=> Precursor Z + Diphosphate (R11372, EC 4.6.1.17). Catalysed by cyclic pyranopterin monophosphate synthase: moaC2 (A4G23_02220).
3) Precursor Z <=> Molybdopterin. Precursor Z + 2 Thiocarboxy-[sulfur-carrier protein] <=> Molybdopterin + 2 Sulfur-carrier protein (R09395, EC 2.8.1.12). Catalysed by molybdopterin synthase catalytic subunit: moaE1 (A4G23_03817).
4) Molybdopterin <=> Adenylated molybdopterin. Reaction R09726. No gene is listed for this step.
5) Adenylated molybdopterin <=> Molybdoenzyme molybdenum cofactor. Adenylated molybdopterin + Molybdate <=> Molybdoenzyme molybdenum cofactor + AMP + H2O (R09735, EC 2.10.1.1). Catalysed by molybdopterin molybdotransferase: moeA_1 (A4G23_02221), moeA_2 (A4G23_02687).

Ergothioneine biosynthesis, bacteria, histidine => ergothioneine (module M01062, partly present):
1) L-Glutamate + L-Cysteine <=> gamma-L-Glutamyl-L-cysteine. ATP + L-Glutamate + L-Cysteine <=> ADP + Orthophosphate + gamma-L-Glutamyl-L-cysteine (R00894, EC 6.3.2.2). Catalysed by glutamate---cysteine ligase: gshA (A4G23_05245); glutamate---cysteine ligase / carboxylate-amine ligase: ybdK_1 (A4G23_00088), ybdK_2 (A4G23_00213), ybdK_3 (A4G23_00305), ybdK_5 (A4G23_04754), ybdK_6 (A4G23_05216).
2) New starting compound: L-Histidine <=> Hercynine. L-Histidine + 3 S-Adenosyl-L-methionine + H+ <=> Hercynine + 3 S-Adenosyl-L-homocysteine (R01169, EC 2.1.1.44). Catalysed by L-histidine Nalpha-methyltransferase: egtD (A4G23_05242).
3) gamma-L-Glutamyl-L-cysteine + Hercynine <=> gamma-L-Glutamyl-S-(hercyn-2-yl)-L-cysteine S-oxide. Hercynine + gamma-L-Glutamyl-L-cysteine + Oxygen <=> gamma-L-Glutamyl-S-(hercyn-2-yl)-L-cysteine S-oxide + H2O (R11013, EC 1.14.99.50). Catalysed by gamma-glutamyl hercynylcysteine S-oxide synthase: egtB (A4G23_05244).
4) gamma-L-Glutamyl-S-(hercyn-2-yl)-L-cysteine S-oxide <=> S-(Hercyn-2-yl)-L-cysteine S-oxide. gamma-L-Glutamyl-S-(hercyn-2-yl)-L-cysteine S-oxide + H2O <=> S-(Hercyn-2-yl)-L-cysteine S-oxide + L-Glutamate (R11021, EC 3.5.1.118). Catalysed by gamma-glutamyl hercynylcysteine S-oxide hydrolase: egtC (A4G23_05243).
5) S-(Hercyn-2-yl)-L-cysteine S-oxide <=> Ergothioneine. Reaction R11023. No gene is listed for this step.

Phenylalanine biosynthesis, chorismate => phenylpyruvate => phenylalanine (module M00024, partly present):
1) Chorismate <=> Prephenate (R01715, EC 5.4.99.5). Catalysed by chorismate mutase: tyrA (A4G23_01207); chorismate mutase: A4G23_03460.
2) Prephenate <=> Phenylpyruvate. Prephenate <=> Phenylpyruvate + H2O + CO2 (R01373, EC 4.2.1.51). Catalysed by prephenate dehydratase: pheA (A4G23_02804).
3) Phenylpyruvate <=> L-Phenylalanine. L-Phenylalanine + 2-Oxoglutarate <=> Phenylpyruvate + L-Glutamate (R00694, EC 2.6.1.1, 2.6.1.9). Catalysed by aspartate aminotransferase: A4G23_03312; aspartate aminotransferase: tyrB; histidinol-phosphate aminotransferase: cobD, hisC, pat.

C1-unit interconversion, prokaryotes (module M00140, partly present):
1) Tetrahydrofolate <=> 5,10-Methylenetetrahydrofolate. 5,10-Methylenetetrahydrofolate + Glycine + H2O <=> Tetrahydrofolate + L-Serine (R00945, EC 2.1.2.1). Catalysed by glycine hydroxymethyltransferase: glyA_1 (A4G23_03510), glyA_2 (A4G23_03956), glyA2 (A4G23_04039).
2) 5,10-Methylenetetrahydrofolate <=> 5,10-Methenyltetrahydrofolate. 5,10-Methylenetetrahydrofolate + NADP+ <=> 5,10-Methenyltetrahydrofolate + NADPH (R01220, EC 1.5.1.5). Catalysed by methylenetetrahydrofolate dehydrogenase (NADP+) / methenyltetrahydrofolate cyclohydrolase: folD_1 (A4G23_03495), folD_2 (A4G23_05433).
3) 5,10-Methenyltetrahydrofolate <=> 10-Formyltetrahydrofolate. 5,10-Methenyltetrahydrofolate + H2O <=> 10-Formyltetrahydrofolate + H+ (R01655, EC 3.5.4.9). Catalysed by methylenetetrahydrofolate dehydrogenase (NADP+) / methenyltetrahydrofolate cyclohydrolase: folD_1, folD_2.
4) 10-Formyltetrahydrofolate <=> Tetrahydrofolate. Reaction R00943. No gene is listed for this step.

Histidine degradation, histidine => N-formiminoglutamate => glutamate (module M00045, partly present):
1) L-Histidine <=> Urocanate. L-Histidine <=> Urocanate + Ammonia (R01168, EC 4.3.1.3). Catalysed by histidine ammonia-lyase: hutH (A4G23_03622).
2) Urocanate <=> 4-Imidazolone-5-propanoate. 4-Imidazolone-5-propanoate <=> Urocanate + H2O (R02914, EC 4.2.1.49). Catalysed by urocanate hydratase: hutU (A4G23_02089).
3) 4-Imidazolone-5-propanoate <=> N-Formimino-L-glutamate. 4-Imidazolone-5-propanoate + H2O <=> N-Formimino-L-glutamate (R02288, EC 3.5.2.7). Catalysed by imidazolonepropionase: hutI (A4G23_02086).
4) N-Formimino-L-glutamate <=> N-Formyl-L-glutamate. Reaction R02286. No gene is listed for this step.
5) N-Formyl-L-glutamate <=> L-Glutamate. Reaction R00525. No gene is listed for this step.

Propanoyl-CoA metabolism, propanoyl-CoA => succinyl-CoA (module M00741, partly present):
1) Propanoyl-CoA <=> (S)-Methylmalonyl-CoA. ATP + Propanoyl-CoA + HCO3- <=> ADP + Orthophosphate + (S)-Methylmalonyl-CoA (R01859, EC 6.4.1.3). Catalysed by acetyl-CoA/propionyl-CoA/long-chain acyl-CoA carboxylase, biotin carboxylase, biotin carboxyl carrier protein: accC; propionyl-CoA/long-chain acyl-CoA carboxylase carboxyl transferase subunit: accD5_2 (A4G23_03617); acyl-CoA carboxylase epsilon subunit: A4G23_03616.
2) (S)-Methylmalonyl-CoA <=> (R)-Methylmalonyl-CoA. (R)-Methylmalonyl-CoA <=> (S)-Methylmalonyl-CoA (R02765, EC 5.1.99.1). Catalysed by methylmalonyl-CoA/ethylmalonyl-CoA epimerase: A4G23_03986.
3) (R)-Methylmalonyl-CoA <=> Succinyl-CoA (R00833, EC 5.4.99.2). Catalysed by methylmalonyl-CoA mutase, N-terminal domain: scpA_3 (A4G23_03551).

Isoleucine biosynthesis, pyruvate => 2-oxobutanoate (module M00535, partly present):
1) Pyruvate <=> (R)-2-Methylmalate. Reaction R07399. No gene is listed for this step.
2) (R)-2-Methylmalate <=> 2-Methylmaleate. (R)-2-Methylmalate <=> 2-Methylmaleate + H2O (R03896, EC 4.2.1.35). Catalysed by 3-isopropylmalate/(R)-2-methylmalate dehydratase large subunit: leuC_1, leuC_2; 3-isopropylmalate/(R)-2-methylmalate dehydratase small subunit: leuD_1, leuD_2.
3) 2-Methylmaleate <=> D-erythro-3-Methylmalate. 2-Methylmaleate + H2O <=> D-erythro-3-Methylmalate (R03898, EC 4.2.1.35). Catalysed by 3-isopropylmalate/(R)-2-methylmalate dehydratase large subunit: leuC_1, leuC_2; 3-isopropylmalate/(R)-2-methylmalate dehydratase small subunit: leuD_1, leuD_2.
4) D-erythro-3-Methylmalate <=> 2-Oxobutanoate. 2-Oxobutanoate + CO2 + NADH + H+ <=> D-erythro-3-Methylmalate + NAD+ (R00994, EC 1.1.1.85). Catalysed by 3-isopropylmalate dehydrogenase: leuB.

dTDP-L-megosamine biosynthesis (module M00800, partly present):
1) dTDP-4-oxo-6-deoxy-D-glucose <=> dTDP-3,4-dioxo-2,6-dideoxy-D-glucose. dTDP-4-oxo-6-deoxy-D-glucose <=> dTDP-3,4-dioxo-2,6-dideoxy-D-glucose + H2O (R05518, EC 4.2.1.159). Catalysed by dTDP-4-dehydro-6-deoxy-alpha-D-glucopyranose 2,3-dehydratase: A4G23_02281.
2) dTDP-3,4-dioxo-2,6-dideoxy-D-glucose <=> dTDP-3-amino-2,3,6-trideoxy-4-keto-D-glucose. dTDP-3,4-dioxo-2,6-dideoxy-D-glucose + L-Glutamate <=> dTDP-3-amino-2,3,6-trideoxy-4-keto-D-glucose + 2-Oxoglutarate (R06631, EC 2.6.1.-). Catalysed by dTDP-3-amino-2,3,6-trideoxy-4-keto-D-glucose/dTDP-3-amino-3,4,6-trideoxy-alpha-D-glucose/dTDP-2,6-dideoxy-D-kanosamine transaminase: fdtB_3 (A4G23_02284).
3) dTDP-3-amino-2,3,6-trideoxy-4-keto-D-glucose <=> dTDP-3-N,N-dimethylamino-2,3,6-trideoxy-4-keto-D-glucose. Reaction R11045. No gene is listed for this step.
4) dTDP-3-N,N-dimethylamino-2,3,6-trideoxy-4-keto-D-glucose <=> dTDP-3-N,N-dimethylamino-4-oxo-2,3,6-trideoxy-L-allose (R11046, EC 5.1.3.-). Catalysed by 5-epimerase: rmlC (A4G23_02283), gerF (A4G23_02292).
5) dTDP-3-N,N-dimethylamino-4-oxo-2,3,6-trideoxy-L-allose <=> dTDP-L-megosamine. Reaction R11047. No gene is listed for this step.

Hydroxyproline degradation, trans-4-hydroxy-L-proline => 2-oxoglutarate (module M00948, partly present):
1) Hydroxyproline <=> cis-4-Hydroxy-D-proline. Reaction R03296. No gene is listed for this step.
2) cis-4-Hydroxy-D-proline <=> 1-Pyrroline-4-hydroxy-2-carboxylate. cis-4-Hydroxy-D-proline + Acceptor <=> 1-Pyrroline-4-hydroxy-2-carboxylate + Reduced acceptor (R11428, EC 1.5.99.-). Catalysed by D-hydroxyproline dehydrogenase subunit beta: hcnC_1 (A4G23_00176); D-hydroxyproline dehydrogenase subunit alpha: hcnB (A4G23_00174).
3) 1-Pyrroline-4-hydroxy-2-carboxylate <=> 2,5-Dioxopentanoate. 1-Pyrroline-4-hydroxy-2-carboxylate + H2O <=> 2,5-Dioxopentanoate + Ammonia (R02280, EC 3.5.4.22). Catalysed by 1-pyrroline-4-hydroxy-2-carboxylate deaminase: dapAL (A4G23_00173).
4) 2,5-Dioxopentanoate <=> 2-Oxoglutarate. 2,5-Dioxopentanoate + NADP+ + H2O <=> 2-Oxoglutarate + NADPH + H+ (R00264, EC 1.2.1.26, 1.2.1.3). Catalysed by aldehyde dehydrogenase (NAD+): A4G23_00950, yfmT (A4G23_03090), aldA (A4G23_03586); 2,5-dioxopentanoate dehydrogenase: A4G23_00177.

Guanine ribonucleotide degradation, GMP => Urate (module M00959, partly present):
1) GMP <=> Guanosine. GMP + H2O <=> Guanosine + Orthophosphate (R01227, EC 3.1.3.5). Catalysed by 5'-nucleotidase: yhcR; 5'-nucleotidase: nagD.
